AGORA2 Lactobacillus reuteri lpuph: Nucleotide interconversion
Organism: Lactobacillus reuteri lpuph
61 reactions and 52 genes.
Reactions are grouped by the subsystem they have in other AGORA2 strains.

1. Adenylate Kinase (ADK1), EC 2.7.4.3
   AMP + ATP ⇌ 2 ADP  (cytoplasm)
   Genes: 863368.3.479_17.peg

2. adenylate kinase (Inorganic triphosphate) (ADK2), EC 2.7.4.3
   AMP + triphosphate(5-) ⇌ ADP + Diphosphate  (cytoplasm)
   Genes: WP_003664538.1 or ECQ_RS0102560

3. Adentylate Kinase (GTP) (ADK3), EC 2.7.4.10, 2.7.4.4
   AMP + GTP ⇌ ADP + GDP  (cytoplasm)
   Genes: 863368.3.479_17.peg

4. Adenosine Kinase (ADNK1), EC 2.7.1.20, 2.7.1.74
   Adenosine + ATP → ADP + AMP + H+  (cytoplasm)
   Genes: ECQ_RS0102380 or WP_019253103.1

5. ADPribose Diphosphatase (ADPRDP), EC 3.6.1.13
   ADPribose + H2O → AMP + 2 H+ + alpha-D-Ribose 5-phosphate  (cytoplasm)
   Genes: ECQ_RS0110745 or ECQ_RS0104385 or WP_003666776.1

6. 3, 5-Bisphosphate Nucleotidase (BPNT), EC 3.1.3.7, 3.1.3.97
   H2O + adenosine 3,5-bismonophosphate(4-) → AMP + phosphate  (cytoplasm)

7. ATPcytidine 5-Phosphotransferase (CYTDK1), EC 2.7.1.213, 2.7.1.48
   ATP + Cytidine → ADP + CMP + H+  (cytoplasm)
   Genes: ECQ_RS0102230 or WP_019253082.1

8. cytidine kinase (GTP) (CYTDK2), EC 2.7.1.213, 2.7.1.48
   Cytidine + GTP → CMP + GDP + H+  (cytoplasm)
   Genes: ECQ_RS0102230 or WP_019253082.1

9. Cytidylate Kinase (CMP) (CYTK1), EC 2.7.4.14, 2.7.4.25
   ATP + CMP ⇌ ADP + CDP  (cytoplasm)
   Genes: WP_019254041.1 or ECQ_RS0108845

10. adenylate kinase (CTP) (ADK5)
   AMP + CTP ⇌ ADP + CDP  (cytoplasm)
   Genes: 863368.3.479_17.peg

11. Nucleoside-Diphosphate Kinase (ATP:CDP) (NDPK3), EC 2.7.4.6
   ATP + CDP ⇌ ADP + CTP  (cytoplasm)
   Genes: ECQ_RS0110320 or WP_019254244.1

12. ribonucleoside-triphosphate reductase (CTP) (RNTR3), EC 1.17.4.2
   CTP + Reduced thioredoxin → dCTP + H2O + Oxidized thioredoxin  (cytoplasm)
   Genes: ECQ_RS0107570

13. adenylate kinase (dCTP) (ADK8)
   AMP + dCTP ⇌ ADP + dCDP  (cytoplasm)
   Genes: 863368.3.479_17.peg

14. Cytidylate Kinase (dCMP) (CYTK2), EC 2.7.4.13, 2.7.4.14, 2.7.4.25
   ATP + dCMP ⇌ ADP + dCDP  (cytoplasm)
   Genes: ECQ_RS0108845 or WP_019254041.1

15. Nucleoside-Diphosphate Kinase (ATP:dCDP) (NDPK7), EC 2.7.4.6
   ATP + dCDP ⇌ ADP + dCTP  (cytoplasm)
   Genes: ECQ_RS0110320 or WP_019254244.1

16. Ribonucleoside-Diphosphate Reductase (CDP) (RNDR3), EC 1.17.4.1
   CDP + Reduced thioredoxin → dCDP + H2O + Oxidized thioredoxin  (cytoplasm)
   Genes: ECQ_RS0105970 and (ECQ_RS0106970 or ECQ_RS0105745) and ECQ_RS0105975

17. Deoxyadenosine Kinase (DADNK), EC 2.7.1.145, 2.7.1.74, 2.7.1.76
   ATP + 2-deoxyadenosine → ADP + dAMP(2-) + H+  (cytoplasm)
   Genes: (ECQ_RS0102810 or ECQ_RS0107430 or ECQ_RS0105185) and (WP_019253147.1 or WP_019253863.1 or ECQ_RS0107430 or ECQ_RS0105185 or ECQ_RS0102810)

18. ATP:AMP Phosphotransferase Ec:2.7.4.11 (r0345)
   ATP + dAMP(2-) ⇌ ADP + dADP  (cytoplasm)
   Genes: WP_003664538.1 or ECQ_RS0102560

19. adenylate kinase (dATP) (ADK7)
   AMP + dATP ⇌ ADP + dADP  (cytoplasm)
   Genes: 863368.3.479_17.peg

20. guanylate kinase (GMPdATP) (GK2), EC 2.7.4.8
   dATP + GMP ⇌ dADP + GDP  (cytoplasm)
   Genes: ECQ_RS0108540 or WP_003663856.1 or ECQ_RS0109925 or WP_019254195.1

21. Nucleoside-Diphosphate Kinase (ATP:dADP) (NDPK8), EC 2.7.4.6
   ATP + dADP ⇌ ADP + dATP  (cytoplasm)
   Genes: ECQ_RS0110320 or WP_019254244.1

22. Deoxyuridine Kinase (ATP:Deoxyuridine) (DURIK1), EC 2.7.1.145, 2.7.1.21
   ATP + Deoxyuridine → ADP + dUMP + H+  (cytoplasm)
   Genes: ECQ_RS0108100 or WP_003667548.1 or ECQ_RS0105030 or WP_019253492.1

23. Thymidylate Synthase (TMDS), EC 2.1.1.45
   dUMP + 5,10-Methylenetetrahydrofolate → 7,8-Dihydrofolate + dTMP  (cytoplasm)
   Genes: 863368.3.1630_20.peg

24. DTMP Kinase (DTMPK), EC 2.7.4.12, 2.7.4.13, 2.7.4.9
   ATP + dTMP → ADP + dTDP  (cytoplasm)
   Genes: ECQ_RS0106010 or WP_019253645.1

25. adenylate kinase (dTTP) (ADK10)
   AMP + dTTP ⇌ ADP + dTDP  (cytoplasm)
   Genes: 863368.3.479_17.peg

26. Nucleoside-Diphosphate Kinase (ATP:dTDP) (NDPK4), EC 2.7.4.6
   ATP + dTDP ⇌ ADP + dTTP  (cytoplasm)
   Genes: ECQ_RS0110320 or WP_019254244.1

27. ATP:dUMP Phosphotransferase (URIDK3), EC 3.2.1.18
   ATP + dUMP ⇌ ADP + dUDP  (cytoplasm)
   Genes: ECQ_RS0108540 or WP_003663856.1 or ECQ_RS0109925 or WP_019254195.1 or WP_019253645.1

28. adenylate kinase (dUTP) (ADK11)
   AMP + dUTP ⇌ ADP + dUDP  (cytoplasm)
   Genes: 863368.3.479_17.peg

29. Nucleoside-Diphosphate Kinase (ATP:dUDP) (NDPK6), EC 2.7.4.6
   ATP + dUDP ⇌ ADP + dUTP  (cytoplasm)
   Genes: ECQ_RS0110320 or WP_019254244.1

30. Deoxyuridine Phosphorylase (DURIPP), EC 2.4.2.1, 2.4.2.2, 2.4.2.3, 2.4.2.4
   Deoxyuridine + phosphate ⇌ 2-Deoxy-D-ribose 1-phosphate + uracil  (cytoplasm)
   Genes: ECQ_RS0103155 or WP_019253198.1 or ECQ_RS0103160 or WP_003665392.1

31. Guanosine ribohydrolase (GNNUC), EC 3.2.2.1
   Guanosine + H2O → Guanine + D-ribose  (cytoplasm)
   Genes: ECQ_RS0103215 or ECQ_RS0103525 or ECQ_RS0104340

32. Inosine hydrolase (INSH), EC 3.2.2.8
   H2O + Inosine → Hypoxanthine + D-ribose  (cytoplasm)
   Genes: ECQ_RS0103215 or ECQ_RS0104340 or ECQ_RS0103525 or WP_019253104.1

33. Nucleoside-Diphosphate Kinase (ATP:GDP) (NDPK1), EC 2.7.4.6
   ATP + GDP ⇌ ADP + GTP  (cytoplasm)
   Genes: ECQ_RS0110320 or WP_019254244.1

34. Nucleoside-Diphosphate Kinase (ATP:DIDP) (NDPK10), EC 2.7.4.6
   ATP + dIDP ⇌ ADP + dITP(4-)  (cytoplasm)
   Genes: WP_019254244.1

35. Nucleoside-Diphosphate Kinase (ATP:UDP) (NDPK2), EC 2.7.4.6
   ATP + UDP ⇌ ADP + UTP  (cytoplasm)
   Genes: 863368.3.1918_16.peg

36. CTP Synthase (NH3) (CTPS1), EC 6.3.4.2
   ATP + Ammonium + UTP → ADP + CTP + 2 H+ + phosphate  (cytoplasm)
   Genes: ECQ_RS0110400 or WP_035167328.1 or ECQ_RS0109520

37. UTPcytidine 5-phosphotransferase (CYTDK4), EC 2.7.1.48
   Cytidine + UTP → CMP + H+ + UDP  (cytoplasm)
   Genes: ECQ_RS0102230 or WP_019253082.1

38. ribonucleoside-triphosphate reductase (UTP) (RNTR4), EC 1.17.4.2
   Reduced thioredoxin + UTP → dUTP + H2O + Oxidized thioredoxin  (cytoplasm)
   Genes: ECQ_RS0107570

39. Uridine triphosphate:AMP phosphotransferase (UTPATPT), EC 2.7.4.10
   AMP + UTP ⇌ ADP + UDP  (cytoplasm)
   Genes: 863368.3.479_17.peg

40. ATP:nucleoside-phosphate phosphotransferase (NPPH)
   ATP + Nucleoside phosphate ⇌ ADP + Nucleoside diphosphate  (cytoplasm)
   Genes: WP_019254195.1 or WP_003663856.1 or ECQ_RS0109925 or ECQ_RS0108540

41. Purine-Nucleoside Phosphorylase (Adenosine) (PUNP1), EC 2.4.2.1
   Adenosine + phosphate ⇌ Adenine + alpha-D-Ribose 1-phosphate  (cytoplasm)
   Genes: ECQ_RS0103155 or WP_003665392.1

42. Purine-Nucleoside Phosphorylase (Xanthosine) (PUNP7), EC 2.4.2.-, 2.4.2.1
   phosphate + xanthosine ⇌ alpha-D-Ribose 1-phosphate + Xanthine  (cytoplasm)
   Genes: ECQ_RS0103155 or ECQ_RS11090 or WP_003665392.1

43. Ribonucleoside-Diphosphate Reductase (ADP) (RNDR1), EC 1.17.4.1
   ADP + Reduced thioredoxin → dADP + H2O + Oxidized thioredoxin  (cytoplasm)
   Genes: (ECQ_RS0106970 or ECQ_RS0105745) and ECQ_RS0105975 and ECQ_RS0105970

44. Ribonucleoside-Diphosphate Reductase (GDP) (RNDR2), EC 1.17.4.1
   GDP + Reduced thioredoxin → dGDP + H2O + Oxidized thioredoxin  (cytoplasm)
   Genes: ECQ_RS0105975 and (ECQ_RS0106970 or ECQ_RS0105745) and ECQ_RS0105970

45. adenylate kinase (dGTP) (ADK9)
   AMP + dGTP ⇌ ADP + dGDP  (cytoplasm)
   Genes: 863368.3.479_17.peg

46. Deoxyguanylate Kinase (dGMP:ATP) (DGK1), EC 2.7.4.12, 2.7.4.13, 2.7.4.8
   ATP + dGMP ⇌ ADP + dGDP  (cytoplasm)
   Genes: ECQ_RS0109925 or WP_003663856.1 or ECQ_RS0108540 or WP_019254195.1 or WP_019254195.1 or ECQ_RS0108540 or WP_003663856.1 or ECQ_RS0109925

47. Nucleoside-Diphosphate Kinase (ATP:dGDP) (NDPK5), EC 2.7.4.6
   ATP + dGDP ⇌ ADP + dGTP  (cytoplasm)
   Genes: ECQ_RS0110320 or WP_019254244.1

48. Ribonucleoside-Diphosphate Reductase (UDP) (RNDR4), EC 1.17.4.1
   Reduced thioredoxin + UDP → dUDP + H2O + Oxidized thioredoxin  (cytoplasm)
   Genes: ECQ_RS0105970 and (ECQ_RS0106970 or ECQ_RS0105745) and ECQ_RS0105975

49. ribonucleoside-triphosphate reductase (ATP) (RNTR1), EC 1.17.4.2
   ATP + Reduced thioredoxin → dATP + H2O + Oxidized thioredoxin  (cytoplasm)
   Genes: ECQ_RS0107570

50. ribonucleoside-triphosphate reductase (GTP) (RNTR2), EC 1.17.4.2
   GTP + Reduced thioredoxin → dGTP + H2O + Oxidized thioredoxin  (cytoplasm)
   Genes: ECQ_RS0107570

51. Thymidine Kinase (ATP:Thymidine) (TMDK1), EC 2.7.1.145, 2.7.1.21
   ATP + Thymidine → ADP + dTMP + H+  (cytoplasm)
   Genes: ECQ_RS0105030 or WP_003667548.1 or ECQ_RS0108100 or WP_019253492.1

52. UMP Kinase (UMPK), EC 2.7.4.14, 2.7.4.22, 2.7.4.4
   ATP + UMP ⇌ ADP + UDP  (cytoplasm)
   Genes: ECQ_RS0102560 or WP_003664538.1 or WP_003663856.1 or ECQ_RS0108540 or ECQ_RS0109925 or WP_019254195.1

53. Xanthosine hydrolase (XTSNH), EC 3.2.2.8
   H2O + xanthosine → D-ribose + Xanthine  (cytoplasm)
   Genes: ECQ_RS0104340 or ECQ_RS0103525 or ECQ_RS0103215

54. ATP:Deoxyguanosine 5-Phosphotransferase (r0456), EC 2.7.1.113
   ATP + Deoxyguanosine → ADP + dGMP + H+  (cytoplasm)
   Genes: ((ECQ_RS0102810 or ECQ_RS0105185 or ECQ_RS0107430 or WP_019253147.1 or WP_019253863.1) and (ECQ_RS0105185 or ECQ_RS0107430 or ECQ_RS0102810)) or ECQ_RS0102810 or ECQ_RS0107430 or ECQ_RS0105185

55. Adenylosuccinate Synthase (ADSS), EC 6.3.4.4
   L-aspartate + GTP + IMP → N6-(1,2-Dicarboxyethyl)-AMP + GDP + 2 H+ + phosphate  (cytoplasm)
   Genes: 863368.3.1223.peg

56. ITPcytidine 5-phosphotransferase (CYTDK3), EC 2.7.4.14
   Cytidine + ITP(3-) → CMP + H+ + IDP(3-)  (cytoplasm)
   Genes: WP_019254041.1 or ECQ_RS0108845

57. Nucleoside-Diphosphate Kinase (ATP:IDP) (NDPK9), EC 2.7.4.6
   ATP + IDP(3-) ⇌ ADP + ITP(3-)  (cytoplasm)
   Genes: ECQ_RS0110320 or WP_019254244.1

58. Guanylate Kinase (GMP:ATP) (GK1), EC 2.7.4.8
   ATP + GMP ⇌ ADP + GDP  (cytoplasm)
   Genes: WP_003663856.1 or ECQ_RS0108540 or ECQ_RS0109925 or WP_019254195.1 or WP_019254195.1 or WP_003663856.1 or ECQ_RS0109925 or ECQ_RS0108540

59. GMP Reductase (GMPR), EC 1.7.1.7
   GMP + 2 H+ + NADPH → IMP + NADP+ + Ammonium  (cytoplasm)
   Genes: 863368.3.1224.peg

60. IMP Dehydrogenase (IMPD), EC 1.1.1.205
   H2O + IMP + NAD+ → H+ + NADH + Xanthosine 5-phosphate  (cytoplasm)
   Genes: 863368.3.713_19.peg

61. GMP Synthase (GMPS2), EC 6.3.5.2
   ATP + L-glutamine + H2O + Xanthosine 5-phosphate → AMP + L-glutamate + GMP + 2 H+ + Diphosphate  (cytoplasm)
   Genes: 863368.3.586_17.peg

Genes: 863368.3.479_17.peg, WP_003664538.1, ECQ_RS0102560, ECQ_RS0102380, WP_019253103.1, ECQ_RS0110745, ECQ_RS0104385, WP_003666776.1, 863368.3.1223.peg, ECQ_RS0110400, WP_035167328.1, ECQ_RS0109520, ECQ_RS0102230, WP_019253082.1, WP_019254041.1, ECQ_RS0108845, ECQ_RS0102810, ECQ_RS0107430, ECQ_RS0105185, WP_019253147.1, WP_019253863.1, ECQ_RS0109925, WP_003663856.1, ECQ_RS0108540, WP_019254195.1, ECQ_RS0106010, WP_019253645.1, ECQ_RS0108100, WP_003667548.1, ECQ_RS0105030, WP_019253492.1, ECQ_RS0103155, WP_019253198.1, ECQ_RS0103160, WP_003665392.1, 863368.3.1224.peg, 863368.3.586_17.peg, ECQ_RS0103215, ECQ_RS0103525, ECQ_RS0104340, 863368.3.713_19.peg, WP_019253104.1, ECQ_RS0110320, WP_019254244.1, 863368.3.1918_16.peg, ECQ_RS11090, ECQ_RS0106970, ECQ_RS0105745, ECQ_RS0105975, ECQ_RS0105970, ECQ_RS0107570, 863368.3.1630_20.peg